Pichia pastoris GEM model (Ampholyt/ppa-yli-comparison): Other
Organism: Komagataella pastoris
10 reactions.

reaction | equation | compartment | EC | gene rule | PMID
HCO3E: HCO3 equilibration reaction | H2O + CO2 <-> H+ + Bicarbonate | cytosol | 4.2.1.1 | - | -
HCO3Em: HCO3 equilibration reaction | H2O + CO2 <-> H+ + Bicarbonate | mitochondria | 4.2.1.1 | - | -
HCO3DH: Carbonate dehydratase | H+ + Bicarbonate <-> H2O + CO2 | mitochondria | - | - | -
HCO3En: HCO3 equilibrium reaction, nuclear | H2O + CO2 <-> H+ + Bicarbonate | nucleus | 4.2.1.1 | - | -
3SALACBOXL: 3-Sulfino-L-alanine carboxy-lyase | H+ + 3-Sulfino-L-alanine <-> CO2 + Hypotaurine | cytosol | 4.1.1.29 | - | -
LTA4H: Leukotriene A-4 hydrolase | H2O + Leukotriene A4 <-> Leukotriene B4 | cytosol | 3.3.2.6 | - | -
NARGNHOX: flavanone,2-oxoglutarate:oxygen oxidoreductase (3-hydroxylating) | 2-Oxoglutarate + Oxygen + 4',5,7-trihydroxyflavan-4-one <-> CO2 + Succinate + Dihydrokaempferol | cytosol | - | - | -
ARDENDR: cis-3,4-leucopelargonidin:NADP+ 4-oxidoreductase | H+ + NADPH + Dihydrokaempferol <-> NADP + cis-3,4-Leucopelargonidin | cytosol | - | - | -
TAUDO: Taurine dioxygenase | 2-Oxoglutarate + Oxygen + Taurine <-> H+ + CO2 + Succinate + Sulfite + Aminoacetaldehyde | cytosol | 1.14.11.17 | - | -
SO3FDXRD: Hydrogen-sulfide:ferredoxin oxidoreductase | 8 H+ + 6 Reduced ferredoxin + Sulfite <-> 3 H2O + 6 Oxidized ferredoxin + Hydrogen sulfide | cytosol | - | - | -